Transport in Saccharomyces cerevisiae S288C (part 11 of 40)
Subsystem of modelSCE_BGL (edkerk/pcSecYeastSpecies), a genome-scale metabolic model of Saccharomyces cerevisiae S288C. It holds 9744 reactions and 290 genes.
The model file names no subsystems; reactions are grouped by the subsystem or pathway that their identifiers have in BiGG, VMH, KEGG or MetaCyc, so a group may be only a fragment of its pathway.

2436. r_2708_rvs_complex_formation
   YPR140W_folding [mitochondrion] -> r_2708_rvs_complex [cytoplasm]

2437. r_2709_fwd_complex_formation
   YPR140W_folding [mitochondrion] -> r_2709_fwd_complex [cytoplasm]

2438. r_2709_rvs_complex_formation
   YPR140W_folding [mitochondrion] -> r_2709_rvs_complex [cytoplasm]

2439. r_2710_fwd_complex_formation
   YPR140W_folding [mitochondrion] -> r_2710_fwd_complex [cytoplasm]

2440. r_2710_rvs_complex_formation
   YPR140W_folding [mitochondrion] -> r_2710_rvs_complex [cytoplasm]

2441. r_2711_fwd_complex_formation
   YPR140W_folding [mitochondrion] -> r_2711_fwd_complex [cytoplasm]

2442. r_2711_rvs_complex_formation
   YPR140W_folding [mitochondrion] -> r_2711_rvs_complex [cytoplasm]

2443. r_2712_fwd_complex_formation
   YPR140W_folding [mitochondrion] -> r_2712_fwd_complex [cytoplasm]

2444. r_2712_rvs_complex_formation
   YPR140W_folding [mitochondrion] -> r_2712_rvs_complex [cytoplasm]

2445. r_2713_fwd_complex_formation
   YPR140W_folding [mitochondrion] -> r_2713_fwd_complex [cytoplasm]

2446. r_2713_rvs_complex_formation
   YPR140W_folding [mitochondrion] -> r_2713_rvs_complex [cytoplasm]

2447. r_2714_fwd_complex_formation
   YPR140W_folding [mitochondrion] -> r_2714_fwd_complex [cytoplasm]

2448. r_2714_rvs_complex_formation
   YPR140W_folding [mitochondrion] -> r_2714_rvs_complex [cytoplasm]

2449. r_2715_fwd_complex_formation
   YPR140W_folding [mitochondrion] -> r_2715_fwd_complex [cytoplasm]

2450. r_2715_rvs_complex_formation
   YPR140W_folding [mitochondrion] -> r_2715_rvs_complex [cytoplasm]

2451. r_2716_fwd_complex_formation
   YPR140W_folding [mitochondrion] -> r_2716_fwd_complex [cytoplasm]

2452. r_2716_rvs_complex_formation
   YPR140W_folding [mitochondrion] -> r_2716_rvs_complex [cytoplasm]

2453. r_2717_fwd_complex_formation
   YPR140W_folding [mitochondrion] -> r_2717_fwd_complex [cytoplasm]

2454. r_2717_rvs_complex_formation
   YPR140W_folding [mitochondrion] -> r_2717_rvs_complex [cytoplasm]

2455. r_2718_fwd_complex_formation
   YPR140W_folding [mitochondrion] -> r_2718_fwd_complex [cytoplasm]

2456. r_2718_rvs_complex_formation
   YPR140W_folding [mitochondrion] -> r_2718_rvs_complex [cytoplasm]

2457. r_2719_fwd_complex_formation
   YPR140W_folding [mitochondrion] -> r_2719_fwd_complex [cytoplasm]

2458. r_2719_rvs_complex_formation
   YPR140W_folding [mitochondrion] -> r_2719_rvs_complex [cytoplasm]

2459. r_2720_fwd_complex_formation
   YPR140W_folding [mitochondrion] -> r_2720_fwd_complex [cytoplasm]

2460. r_2720_rvs_complex_formation
   YPR140W_folding [mitochondrion] -> r_2720_rvs_complex [cytoplasm]

2461. r_2721_fwd_complex_formation
   YPR140W_folding [mitochondrion] -> r_2721_fwd_complex [cytoplasm]

2462. r_2721_rvs_complex_formation
   YPR140W_folding [mitochondrion] -> r_2721_rvs_complex [cytoplasm]

2463. r_2722_fwd_complex_formation
   YPR140W_folding [mitochondrion] -> r_2722_fwd_complex [cytoplasm]

2464. r_2722_rvs_complex_formation
   YPR140W_folding [mitochondrion] -> r_2722_rvs_complex [cytoplasm]

2465. r_2723_fwd_complex_formation
   YPR140W_folding [mitochondrion] -> r_2723_fwd_complex [cytoplasm]

2466. r_2723_rvs_complex_formation
   YPR140W_folding [mitochondrion] -> r_2723_rvs_complex [cytoplasm]

2467. r_2724_fwd_complex_formation
   YPR140W_folding [mitochondrion] -> r_2724_fwd_complex [cytoplasm]

2468. r_2724_rvs_complex_formation
   YPR140W_folding [mitochondrion] -> r_2724_rvs_complex [cytoplasm]

2469. r_2725_fwd_complex_formation
   YPR140W_folding [mitochondrion] -> r_2725_fwd_complex [cytoplasm]

2470. r_2725_rvs_complex_formation
   YPR140W_folding [mitochondrion] -> r_2725_rvs_complex [cytoplasm]

2471. r_2726_fwd_complex_formation
   YPR140W_folding [mitochondrion] -> r_2726_fwd_complex [cytoplasm]

2472. r_2726_rvs_complex_formation
   YPR140W_folding [mitochondrion] -> r_2726_rvs_complex [cytoplasm]

2473. r_2727_fwd_complex_formation
   YPR140W_folding [mitochondrion] -> r_2727_fwd_complex [cytoplasm]

2474. r_2727_rvs_complex_formation
   YPR140W_folding [mitochondrion] -> r_2727_rvs_complex [cytoplasm]

2475. r_2728_fwd_complex_formation
   YPR140W_folding [mitochondrion] -> r_2728_fwd_complex [cytoplasm]

2476. r_2728_rvs_complex_formation
   YPR140W_folding [mitochondrion] -> r_2728_rvs_complex [cytoplasm]

2477. r_2729_fwd_complex_formation
   YPR140W_folding [mitochondrion] -> r_2729_fwd_complex [cytoplasm]

2478. r_2729_rvs_complex_formation
   YPR140W_folding [mitochondrion] -> r_2729_rvs_complex [cytoplasm]

2479. r_2730_fwd_complex_formation
   YPR140W_folding [mitochondrion] -> r_2730_fwd_complex [cytoplasm]

2480. r_2730_rvs_complex_formation
   YPR140W_folding [mitochondrion] -> r_2730_rvs_complex [cytoplasm]

2481. r_2731_fwd_complex_formation
   YPR140W_folding [mitochondrion] -> r_2731_fwd_complex [cytoplasm]

2482. r_2731_rvs_complex_formation
   YPR140W_folding [mitochondrion] -> r_2731_rvs_complex [cytoplasm]

2483. r_2732_fwd_complex_formation
   YPR140W_folding [mitochondrion] -> r_2732_fwd_complex [cytoplasm]

2484. r_2732_rvs_complex_formation
   YPR140W_folding [mitochondrion] -> r_2732_rvs_complex [cytoplasm]

2485. r_2733_fwd_complex_formation
   YPR140W_folding [mitochondrion] -> r_2733_fwd_complex [cytoplasm]

2486. r_2733_rvs_complex_formation
   YPR140W_folding [mitochondrion] -> r_2733_rvs_complex [cytoplasm]

2487. r_2734_fwd_complex_formation
   YPR140W_folding [mitochondrion] -> r_2734_fwd_complex [cytoplasm]

2488. r_2734_rvs_complex_formation
   YPR140W_folding [mitochondrion] -> r_2734_rvs_complex [cytoplasm]

2489. r_2735_fwd_complex_formation
   YPR140W_folding [mitochondrion] -> r_2735_fwd_complex [cytoplasm]

2490. r_2735_rvs_complex_formation
   YPR140W_folding [mitochondrion] -> r_2735_rvs_complex [cytoplasm]

2491. r_2736_fwd_complex_formation
   YPR140W_folding [mitochondrion] -> r_2736_fwd_complex [cytoplasm]

2492. r_2736_rvs_complex_formation
   YPR140W_folding [mitochondrion] -> r_2736_rvs_complex [cytoplasm]

2493. r_2737_fwd_complex_formation
   YPR140W_folding [mitochondrion] -> r_2737_fwd_complex [cytoplasm]

2494. r_2737_rvs_complex_formation
   YPR140W_folding [mitochondrion] -> r_2737_rvs_complex [cytoplasm]

2495. r_2738_fwd_complex_formation
   YPR140W_folding [mitochondrion] -> r_2738_fwd_complex [cytoplasm]

2496. r_2738_rvs_complex_formation
   YPR140W_folding [mitochondrion] -> r_2738_rvs_complex [cytoplasm]

2497. r_2739_fwd_complex_formation
   YPR140W_folding [mitochondrion] -> r_2739_fwd_complex [cytoplasm]

2498. r_2739_rvs_complex_formation
   YPR140W_folding [mitochondrion] -> r_2739_rvs_complex [cytoplasm]

2499. r_2740_fwd_complex_formation
   YPR140W_folding [mitochondrion] -> r_2740_fwd_complex [cytoplasm]

2500. r_2740_rvs_complex_formation
   YPR140W_folding [mitochondrion] -> r_2740_rvs_complex [cytoplasm]

2501. r_2741_fwd_complex_formation
   YPR140W_folding [mitochondrion] -> r_2741_fwd_complex [cytoplasm]

2502. r_2741_rvs_complex_formation
   YPR140W_folding [mitochondrion] -> r_2741_rvs_complex [cytoplasm]

2503. r_2742_fwd_complex_formation
   YPR140W_folding [mitochondrion] -> r_2742_fwd_complex [cytoplasm]

2504. r_2742_rvs_complex_formation
   YPR140W_folding [mitochondrion] -> r_2742_rvs_complex [cytoplasm]

2505. r_2743_fwd_complex_formation
   YPR140W_folding [mitochondrion] -> r_2743_fwd_complex [cytoplasm]

2506. r_2743_rvs_complex_formation
   YPR140W_folding [mitochondrion] -> r_2743_rvs_complex [cytoplasm]

2507. r_2744_fwd_complex_formation
   YPR140W_folding [mitochondrion] -> r_2744_fwd_complex [cytoplasm]

2508. r_2744_rvs_complex_formation
   YPR140W_folding [mitochondrion] -> r_2744_rvs_complex [cytoplasm]

2509. r_2745_fwd_complex_formation
   YPR140W_folding [mitochondrion] -> r_2745_fwd_complex [cytoplasm]

2510. r_2745_rvs_complex_formation
   YPR140W_folding [mitochondrion] -> r_2745_rvs_complex [cytoplasm]

2511. r_2746_fwd_complex_formation
   YPR140W_folding [mitochondrion] -> r_2746_fwd_complex [cytoplasm]

2512. r_2746_rvs_complex_formation
   YPR140W_folding [mitochondrion] -> r_2746_rvs_complex [cytoplasm]

2513. r_2747_fwd_complex_formation
   YPR140W_folding [mitochondrion] -> r_2747_fwd_complex [cytoplasm]

2514. r_2747_rvs_complex_formation
   YPR140W_folding [mitochondrion] -> r_2747_rvs_complex [cytoplasm]

2515. r_2748_fwd_complex_formation
   YPR140W_folding [mitochondrion] -> r_2748_fwd_complex [cytoplasm]

2516. r_2748_rvs_complex_formation
   YPR140W_folding [mitochondrion] -> r_2748_rvs_complex [cytoplasm]

2517. r_2749_fwd_complex_formation
   YPR140W_folding [mitochondrion] -> r_2749_fwd_complex [cytoplasm]

2518. r_2749_rvs_complex_formation
   YPR140W_folding [mitochondrion] -> r_2749_rvs_complex [cytoplasm]

2519. r_2750_fwd_complex_formation
   YPR140W_folding [mitochondrion] -> r_2750_fwd_complex [cytoplasm]

2520. r_2750_rvs_complex_formation
   YPR140W_folding [mitochondrion] -> r_2750_rvs_complex [cytoplasm]

2521. r_2751_fwd_complex_formation
   YPR140W_folding [mitochondrion] -> r_2751_fwd_complex [cytoplasm]

2522. r_2751_rvs_complex_formation
   YPR140W_folding [mitochondrion] -> r_2751_rvs_complex [cytoplasm]

2523. r_2752_fwd_complex_formation
   YPR140W_folding [mitochondrion] -> r_2752_fwd_complex [cytoplasm]

2524. r_2752_rvs_complex_formation
   YPR140W_folding [mitochondrion] -> r_2752_rvs_complex [cytoplasm]

2525. r_2753_fwd_complex_formation
   YPR140W_folding [mitochondrion] -> r_2753_fwd_complex [cytoplasm]

2526. r_2753_rvs_complex_formation
   YPR140W_folding [mitochondrion] -> r_2753_rvs_complex [cytoplasm]

2527. r_2754_fwd_complex_formation
   YPR140W_folding [mitochondrion] -> r_2754_fwd_complex [cytoplasm]

2528. r_2754_rvs_complex_formation
   YPR140W_folding [mitochondrion] -> r_2754_rvs_complex [cytoplasm]

2529. r_2755_fwd_complex_formation
   YPR140W_folding [mitochondrion] -> r_2755_fwd_complex [cytoplasm]

2530. r_2755_rvs_complex_formation
   YPR140W_folding [mitochondrion] -> r_2755_rvs_complex [cytoplasm]

2531. r_2756_fwd_complex_formation
   YPR140W_folding [mitochondrion] -> r_2756_fwd_complex [cytoplasm]

2532. r_2756_rvs_complex_formation
   YPR140W_folding [mitochondrion] -> r_2756_rvs_complex [cytoplasm]

2533. r_2757_fwd_complex_formation
   YPR140W_folding [mitochondrion] -> r_2757_fwd_complex [cytoplasm]

2534. r_2757_rvs_complex_formation
   YPR140W_folding [mitochondrion] -> r_2757_rvs_complex [cytoplasm]

2535. r_2758_fwd_complex_formation
   YPR140W_folding [mitochondrion] -> r_2758_fwd_complex [cytoplasm]

2536. r_2758_rvs_complex_formation
   YPR140W_folding [mitochondrion] -> r_2758_rvs_complex [cytoplasm]

2537. r_2759_fwd_complex_formation
   YPR140W_folding [mitochondrion] -> r_2759_fwd_complex [cytoplasm]

2538. r_2759_rvs_complex_formation
   YPR140W_folding [mitochondrion] -> r_2759_rvs_complex [cytoplasm]

2539. r_2760_fwd_complex_formation
   YPR140W_folding [mitochondrion] -> r_2760_fwd_complex [cytoplasm]

2540. r_2760_rvs_complex_formation
   YPR140W_folding [mitochondrion] -> r_2760_rvs_complex [cytoplasm]

2541. r_2761_fwd_complex_formation
   YPR140W_folding [mitochondrion] -> r_2761_fwd_complex [cytoplasm]

2542. r_2761_rvs_complex_formation
   YPR140W_folding [mitochondrion] -> r_2761_rvs_complex [cytoplasm]

2543. r_2762_fwd_complex_formation
   YPR140W_folding [mitochondrion] -> r_2762_fwd_complex [cytoplasm]

2544. r_2762_rvs_complex_formation
   YPR140W_folding [mitochondrion] -> r_2762_rvs_complex [cytoplasm]

2545. r_2763_fwd_complex_formation
   YPR140W_folding [mitochondrion] -> r_2763_fwd_complex [cytoplasm]

2546. r_2763_rvs_complex_formation
   YPR140W_folding [mitochondrion] -> r_2763_rvs_complex [cytoplasm]

2547. r_2764_fwd_complex_formation
   YPR140W_folding [mitochondrion] -> r_2764_fwd_complex [cytoplasm]

2548. r_2764_rvs_complex_formation
   YPR140W_folding [mitochondrion] -> r_2764_rvs_complex [cytoplasm]

2549. r_2765_fwd_complex_formation
   YPR140W_folding [mitochondrion] -> r_2765_fwd_complex [cytoplasm]

2550. r_2765_rvs_complex_formation
   YPR140W_folding [mitochondrion] -> r_2765_rvs_complex [cytoplasm]

2551. r_2766_fwd_complex_formation
   YPR140W_folding [mitochondrion] -> r_2766_fwd_complex [cytoplasm]

2552. r_2766_rvs_complex_formation
   YPR140W_folding [mitochondrion] -> r_2766_rvs_complex [cytoplasm]

2553. r_2767_fwd_complex_formation
   YPR140W_folding [mitochondrion] -> r_2767_fwd_complex [cytoplasm]

2554. r_2767_rvs_complex_formation
   YPR140W_folding [mitochondrion] -> r_2767_rvs_complex [cytoplasm]

2555. r_2768_fwd_complex_formation
   YPR140W_folding [mitochondrion] -> r_2768_fwd_complex [cytoplasm]

2556. r_2768_rvs_complex_formation
   YPR140W_folding [mitochondrion] -> r_2768_rvs_complex [cytoplasm]

2557. r_2769_fwd_complex_formation
   YPR140W_folding [mitochondrion] -> r_2769_fwd_complex [cytoplasm]

2558. r_2769_rvs_complex_formation
   YPR140W_folding [mitochondrion] -> r_2769_rvs_complex [cytoplasm]

2559. r_2770_fwd_complex_formation
   YPR140W_folding [mitochondrion] -> r_2770_fwd_complex [cytoplasm]

2560. r_2770_rvs_complex_formation
   YPR140W_folding [mitochondrion] -> r_2770_rvs_complex [cytoplasm]

2561. r_2771_fwd_complex_formation
   YPR140W_folding [mitochondrion] -> r_2771_fwd_complex [cytoplasm]

2562. r_2771_rvs_complex_formation
   YPR140W_folding [mitochondrion] -> r_2771_rvs_complex [cytoplasm]

2563. r_2772_fwd_complex_formation
   YPR140W_folding [mitochondrion] -> r_2772_fwd_complex [cytoplasm]

2564. r_2772_rvs_complex_formation
   YPR140W_folding [mitochondrion] -> r_2772_rvs_complex [cytoplasm]

2565. r_2773_fwd_complex_formation
   YPR140W_folding [mitochondrion] -> r_2773_fwd_complex [cytoplasm]

2566. r_2773_rvs_complex_formation
   YPR140W_folding [mitochondrion] -> r_2773_rvs_complex [cytoplasm]

2567. r_2774_fwd_complex_formation
   YPR140W_folding [mitochondrion] -> r_2774_fwd_complex [cytoplasm]

2568. r_2774_rvs_complex_formation
   YPR140W_folding [mitochondrion] -> r_2774_rvs_complex [cytoplasm]

2569. r_2775_fwd_complex_formation
   YPR140W_folding [mitochondrion] -> r_2775_fwd_complex [cytoplasm]

2570. r_2775_rvs_complex_formation
   YPR140W_folding [mitochondrion] -> r_2775_rvs_complex [cytoplasm]

2571. r_2776_fwd_complex_formation
   YPR140W_folding [mitochondrion] -> r_2776_fwd_complex [cytoplasm]

2572. r_2776_rvs_complex_formation
   YPR140W_folding [mitochondrion] -> r_2776_rvs_complex [cytoplasm]

2573. r_2777_fwd_complex_formation
   YPR140W_folding [mitochondrion] -> r_2777_fwd_complex [cytoplasm]

2574. r_2777_rvs_complex_formation
   YPR140W_folding [mitochondrion] -> r_2777_rvs_complex [cytoplasm]

2575. r_2778_fwd_complex_formation
   YPR140W_folding [mitochondrion] -> r_2778_fwd_complex [cytoplasm]

2576. r_2778_rvs_complex_formation
   YPR140W_folding [mitochondrion] -> r_2778_rvs_complex [cytoplasm]

2577. r_2779_fwd_complex_formation
   YPR140W_folding [mitochondrion] -> r_2779_fwd_complex [cytoplasm]

2578. r_2779_rvs_complex_formation
   YPR140W_folding [mitochondrion] -> r_2779_rvs_complex [cytoplasm]

2579. r_2780_fwd_complex_formation
   YPR140W_folding [mitochondrion] -> r_2780_fwd_complex [cytoplasm]

2580. r_2780_rvs_complex_formation
   YPR140W_folding [mitochondrion] -> r_2780_rvs_complex [cytoplasm]

2581. r_2781_fwd_complex_formation
   YPR140W_folding [mitochondrion] -> r_2781_fwd_complex [cytoplasm]

2582. r_2781_rvs_complex_formation
   YPR140W_folding [mitochondrion] -> r_2781_rvs_complex [cytoplasm]

2583. r_2782_fwd_complex_formation
   YPR140W_folding [mitochondrion] -> r_2782_fwd_complex [cytoplasm]

2584. r_2782_rvs_complex_formation
   YPR140W_folding [mitochondrion] -> r_2782_rvs_complex [cytoplasm]

2585. r_2783_fwd_complex_formation
   YPR140W_folding [mitochondrion] -> r_2783_fwd_complex [cytoplasm]

2586. r_2783_rvs_complex_formation
   YPR140W_folding [mitochondrion] -> r_2783_rvs_complex [cytoplasm]

2587. r_2784_fwd_complex_formation
   YPR140W_folding [mitochondrion] -> r_2784_fwd_complex [cytoplasm]

2588. r_2784_rvs_complex_formation
   YPR140W_folding [mitochondrion] -> r_2784_rvs_complex [cytoplasm]

2589. r_2785_fwd_complex_formation
   YPR140W_folding [mitochondrion] -> r_2785_fwd_complex [cytoplasm]

2590. r_2785_rvs_complex_formation
   YPR140W_folding [mitochondrion] -> r_2785_rvs_complex [cytoplasm]

2591. r_2786_fwd_complex_formation
   YPR140W_folding [mitochondrion] -> r_2786_fwd_complex [cytoplasm]

2592. r_2786_rvs_complex_formation
   YPR140W_folding [mitochondrion] -> r_2786_rvs_complex [cytoplasm]

2593. r_2787_fwd_complex_formation
   YPR140W_folding [mitochondrion] -> r_2787_fwd_complex [cytoplasm]

2594. r_2787_rvs_complex_formation
   YPR140W_folding [mitochondrion] -> r_2787_rvs_complex [cytoplasm]

2595. r_2788_fwd_complex_formation
   YPR140W_folding [mitochondrion] -> r_2788_fwd_complex [cytoplasm]

2596. r_2788_rvs_complex_formation
   YPR140W_folding [mitochondrion] -> r_2788_rvs_complex [cytoplasm]

2597. r_2789_fwd_complex_formation
   YPR140W_folding [mitochondrion] -> r_2789_fwd_complex [cytoplasm]

2598. r_2789_rvs_complex_formation
   YPR140W_folding [mitochondrion] -> r_2789_rvs_complex [cytoplasm]

2599. r_2790_fwd_complex_formation
   YPR140W_folding [mitochondrion] -> r_2790_fwd_complex [cytoplasm]

2600. r_2790_rvs_complex_formation
   YPR140W_folding [mitochondrion] -> r_2790_rvs_complex [cytoplasm]

2601. r_2791_fwd_complex_formation
   YPR140W_folding [mitochondrion] -> r_2791_fwd_complex [cytoplasm]

2602. r_2791_rvs_complex_formation
   YPR140W_folding [mitochondrion] -> r_2791_rvs_complex [cytoplasm]

2603. r_2792_fwd_complex_formation
   YPR140W_folding [mitochondrion] -> r_2792_fwd_complex [cytoplasm]

2604. r_2792_rvs_complex_formation
   YPR140W_folding [mitochondrion] -> r_2792_rvs_complex [cytoplasm]

2605. r_2793_fwd_complex_formation
   YPR140W_folding [mitochondrion] -> r_2793_fwd_complex [cytoplasm]

2606. r_2793_rvs_complex_formation
   YPR140W_folding [mitochondrion] -> r_2793_rvs_complex [cytoplasm]

2607. r_2794_fwd_complex_formation
   YPR140W_folding [mitochondrion] -> r_2794_fwd_complex [cytoplasm]

2608. r_2794_rvs_complex_formation
   YPR140W_folding [mitochondrion] -> r_2794_rvs_complex [cytoplasm]

2609. r_2795_fwd_complex_formation
   YPR140W_folding [mitochondrion] -> r_2795_fwd_complex [cytoplasm]

2610. r_2795_rvs_complex_formation
   YPR140W_folding [mitochondrion] -> r_2795_rvs_complex [cytoplasm]

2611. r_2796_fwd_complex_formation
   YPR140W_folding [mitochondrion] -> r_2796_fwd_complex [cytoplasm]

2612. r_2796_rvs_complex_formation
   YPR140W_folding [mitochondrion] -> r_2796_rvs_complex [cytoplasm]

2613. r_2797_fwd_complex_formation
   YPR140W_folding [mitochondrion] -> r_2797_fwd_complex [cytoplasm]

2614. r_2797_rvs_complex_formation
   YPR140W_folding [mitochondrion] -> r_2797_rvs_complex [cytoplasm]

2615. r_2798_fwd_complex_formation
   YPR140W_folding [mitochondrion] -> r_2798_fwd_complex [cytoplasm]

2616. r_2798_rvs_complex_formation
   YPR140W_folding [mitochondrion] -> r_2798_rvs_complex [cytoplasm]

2617. r_2799_fwd_complex_formation
   YPR140W_folding [mitochondrion] -> r_2799_fwd_complex [cytoplasm]

2618. r_2799_rvs_complex_formation
   YPR140W_folding [mitochondrion] -> r_2799_rvs_complex [cytoplasm]

2619. r_2800_fwd_complex_formation
   YPR140W_folding [mitochondrion] -> r_2800_fwd_complex [cytoplasm]

2620. r_2800_rvs_complex_formation
   YPR140W_folding [mitochondrion] -> r_2800_rvs_complex [cytoplasm]

2621. r_2801_fwd_complex_formation
   YPR140W_folding [mitochondrion] -> r_2801_fwd_complex [cytoplasm]

2622. r_2801_rvs_complex_formation
   YPR140W_folding [mitochondrion] -> r_2801_rvs_complex [cytoplasm]

2623. r_2802_fwd_complex_formation
   YPR140W_folding [mitochondrion] -> r_2802_fwd_complex [cytoplasm]

2624. r_2802_rvs_complex_formation
   YPR140W_folding [mitochondrion] -> r_2802_rvs_complex [cytoplasm]

2625. r_2803_fwd_complex_formation
   YPR140W_folding [mitochondrion] -> r_2803_fwd_complex [cytoplasm]

2626. r_2803_rvs_complex_formation
   YPR140W_folding [mitochondrion] -> r_2803_rvs_complex [cytoplasm]

2627. r_2804_fwd_complex_formation
   YPR140W_folding [mitochondrion] -> r_2804_fwd_complex [cytoplasm]

2628. r_2804_rvs_complex_formation
   YPR140W_folding [mitochondrion] -> r_2804_rvs_complex [cytoplasm]

2629. r_2805_fwd_complex_formation
   YPR140W_folding [mitochondrion] -> r_2805_fwd_complex [cytoplasm]

2630. r_2805_rvs_complex_formation
   YPR140W_folding [mitochondrion] -> r_2805_rvs_complex [cytoplasm]

2631. r_2806_fwd_complex_formation
   YPR140W_folding [mitochondrion] -> r_2806_fwd_complex [cytoplasm]

2632. r_2806_rvs_complex_formation
   YPR140W_folding [mitochondrion] -> r_2806_rvs_complex [cytoplasm]

2633. r_2807_fwd_complex_formation
   YPR140W_folding [mitochondrion] -> r_2807_fwd_complex [cytoplasm]

2634. r_2807_rvs_complex_formation
   YPR140W_folding [mitochondrion] -> r_2807_rvs_complex [cytoplasm]

2635. r_2808_fwd_complex_formation
   YPR140W_folding [mitochondrion] -> r_2808_fwd_complex [cytoplasm]

2636. r_2808_rvs_complex_formation
   YPR140W_folding [mitochondrion] -> r_2808_rvs_complex [cytoplasm]

2637. r_2809_fwd_complex_formation
   YPR140W_folding [mitochondrion] -> r_2809_fwd_complex [cytoplasm]

2638. r_2809_rvs_complex_formation
   YPR140W_folding [mitochondrion] -> r_2809_rvs_complex [cytoplasm]

2639. r_2810_fwd_complex_formation
   YPR140W_folding [mitochondrion] -> r_2810_fwd_complex [cytoplasm]

2640. r_2810_rvs_complex_formation
   YPR140W_folding [mitochondrion] -> r_2810_rvs_complex [cytoplasm]

2641. r_2811_fwd_complex_formation
   YPR140W_folding [mitochondrion] -> r_2811_fwd_complex [cytoplasm]

2642. r_2811_rvs_complex_formation
   YPR140W_folding [mitochondrion] -> r_2811_rvs_complex [cytoplasm]

2643. r_2844_complex_formation
   YNL267W_folding [nucleus] -> r_2844_complex [cytoplasm]

2644. r_2845_complex_formation
   YNL267W_folding [nucleus] -> r_2845_complex [cytoplasm]

2645. r_2846_complex_formation
   YNL267W_folding [nucleus] -> r_2846_complex [cytoplasm]

2646. r_2847_complex_formation
   YNL267W_folding [nucleus] -> r_2847_complex [cytoplasm]

2647. r_2848_complex_formation
   YNL267W_folding [nucleus] -> r_2848_complex [cytoplasm]

2648. r_2849_complex_formation
   YNL267W_folding [nucleus] -> r_2849_complex [cytoplasm]

2649. r_2850_complex_formation
   YNL267W_folding [nucleus] -> r_2850_complex [cytoplasm]

2650. r_2851_complex_formation
   YNL267W_folding [nucleus] -> r_2851_complex [cytoplasm]

2651. r_2852_complex_formation
   YBR097W_folding [Golgi] + YLR240W_folding [Golgi] -> r_2852_complex [cytoplasm]

2652. r_2853_complex_formation
   YBR097W_folding [Golgi] + YLR240W_folding [Golgi] -> r_2853_complex [cytoplasm]

2653. r_2854_complex_formation
   YBR097W_folding [Golgi] + YLR240W_folding [Golgi] -> r_2854_complex [cytoplasm]

2654. r_2855_complex_formation
   YBR097W_folding [Golgi] + YLR240W_folding [Golgi] -> r_2855_complex [cytoplasm]

2655. r_2856_complex_formation
   YBR097W_folding [Golgi] + YLR240W_folding [Golgi] -> r_2856_complex [cytoplasm]

2656. r_2857_complex_formation
   YBR097W_folding [Golgi] + YLR240W_folding [Golgi] -> r_2857_complex [cytoplasm]

2657. r_2858_complex_formation
   YBR097W_folding [Golgi] + YLR240W_folding [Golgi] -> r_2858_complex [cytoplasm]

2658. r_2859_complex_formation
   YBR097W_folding [Golgi] + YLR240W_folding [Golgi] -> r_2859_complex [cytoplasm]

2659. r_2860_complex_formation
   YDR208W_folding [nucleus] -> r_2860_complex [cytoplasm]

2660. r_2861_complex_formation
   YDR208W_folding [nucleus] -> r_2861_complex [cytoplasm]

2661. r_2862_complex_formation
   YDR208W_folding [nucleus] -> r_2862_complex [cytoplasm]

2662. r_2863_complex_formation
   YDR208W_folding [nucleus] -> r_2863_complex [cytoplasm]

2663. r_2864_complex_formation
   YDR208W_folding [nucleus] -> r_2864_complex [cytoplasm]

2664. r_2865_complex_formation
   YDR208W_folding [nucleus] -> r_2865_complex [cytoplasm]

2665. r_2866_complex_formation
   YDR208W_folding [nucleus] -> r_2866_complex [cytoplasm]

2666. r_2867_complex_formation
   YDR208W_folding [nucleus] -> r_2867_complex [cytoplasm]

2667. r_2868_complex_formation
   YDR208W_folding [nucleus] -> r_2868_complex [cytoplasm]

2668. r_2869_complex_formation
   YDR208W_folding [nucleus] -> r_2869_complex [cytoplasm]

2669. r_2870_complex_formation
   YDR208W_folding [nucleus] -> r_2870_complex [cytoplasm]

2670. r_2871_complex_formation
   YDR208W_folding [nucleus] -> r_2871_complex [cytoplasm]

2671. r_2872_complex_formation
   YDR208W_folding [nucleus] -> r_2872_complex [cytoplasm]

2672. r_2873_complex_formation
   YDR208W_folding [nucleus] -> r_2873_complex [cytoplasm]

2673. r_2874_complex_formation
   YDR208W_folding [nucleus] -> r_2874_complex [cytoplasm]

2674. r_2875_complex_formation
   YDR208W_folding [nucleus] -> r_2875_complex [cytoplasm]

2675. r_2884_fwd_complex_formation
   YNR008W_folding [endoplasmic reticulum] -> r_2884_fwd_complex [cytoplasm]

2676. r_2884_rvs_complex_formation
   YNR008W_folding [endoplasmic reticulum] -> r_2884_rvs_complex [cytoplasm]

2677. r_2885_fwd_complex_formation
   YNR008W_folding [endoplasmic reticulum] -> r_2885_fwd_complex [cytoplasm]

2678. r_2885_rvs_complex_formation
   YNR008W_folding [endoplasmic reticulum] -> r_2885_rvs_complex [cytoplasm]

2679. r_2886_fwd_complex_formation
   YNR008W_folding [endoplasmic reticulum] -> r_2886_fwd_complex [cytoplasm]

2680. r_2886_rvs_complex_formation
   YNR008W_folding [endoplasmic reticulum] -> r_2886_rvs_complex [cytoplasm]

2681. r_2887_fwd_complex_formation
   YNR008W_folding [endoplasmic reticulum] -> r_2887_fwd_complex [cytoplasm]

2682. r_2887_rvs_complex_formation
   YNR008W_folding [endoplasmic reticulum] -> r_2887_rvs_complex [cytoplasm]

2683. r_2888_fwd_complex_formation
   YNR008W_folding [endoplasmic reticulum] -> r_2888_fwd_complex [cytoplasm]

2684. r_2888_rvs_complex_formation
   YNR008W_folding [endoplasmic reticulum] -> r_2888_rvs_complex [cytoplasm]

2685. r_2889_fwd_complex_formation
   YNR008W_folding [endoplasmic reticulum] -> r_2889_fwd_complex [cytoplasm]

2686. r_2889_rvs_complex_formation
   YNR008W_folding [endoplasmic reticulum] -> r_2889_rvs_complex [cytoplasm]

2687. r_2890_fwd_complex_formation
   YNR008W_folding [endoplasmic reticulum] -> r_2890_fwd_complex [cytoplasm]

2688. r_2890_rvs_complex_formation
   YNR008W_folding [endoplasmic reticulum] -> r_2890_rvs_complex [cytoplasm]

2689. r_2891_fwd_complex_formation
   YNR008W_folding [endoplasmic reticulum] -> r_2891_fwd_complex [cytoplasm]

2690. r_2891_rvs_complex_formation
   YNR008W_folding [endoplasmic reticulum] -> r_2891_rvs_complex [cytoplasm]

2691. r_2892_fwd_complex_formation
   YNR008W_folding [endoplasmic reticulum] -> r_2892_fwd_complex [cytoplasm]

2692. r_2892_rvs_complex_formation
   YNR008W_folding [endoplasmic reticulum] -> r_2892_rvs_complex [cytoplasm]

2693. r_2893_fwd_complex_formation
   YNR008W_folding [endoplasmic reticulum] -> r_2893_fwd_complex [cytoplasm]

2694. r_2893_rvs_complex_formation
   YNR008W_folding [endoplasmic reticulum] -> r_2893_rvs_complex [cytoplasm]

2695. r_2894_fwd_complex_formation
   YNR008W_folding [endoplasmic reticulum] -> r_2894_fwd_complex [cytoplasm]

2696. r_2894_rvs_complex_formation
   YNR008W_folding [endoplasmic reticulum] -> r_2894_rvs_complex [cytoplasm]

2697. r_2895_fwd_complex_formation
   YNR008W_folding [endoplasmic reticulum] -> r_2895_fwd_complex [cytoplasm]

2698. r_2895_rvs_complex_formation
   YNR008W_folding [endoplasmic reticulum] -> r_2895_rvs_complex [cytoplasm]

2699. r_2896_fwd_complex_formation
   YNR008W_folding [endoplasmic reticulum] -> r_2896_fwd_complex [cytoplasm]

2700. r_2896_rvs_complex_formation
   YNR008W_folding [endoplasmic reticulum] -> r_2896_rvs_complex [cytoplasm]

2701. r_2897_fwd_complex_formation
   YNR008W_folding [endoplasmic reticulum] -> r_2897_fwd_complex [cytoplasm]

2702. r_2897_rvs_complex_formation
   YNR008W_folding [endoplasmic reticulum] -> r_2897_rvs_complex [cytoplasm]

2703. r_2898_fwd_complex_formation
   YNR008W_folding [endoplasmic reticulum] -> r_2898_fwd_complex [cytoplasm]

2704. r_2898_rvs_complex_formation
   YNR008W_folding [endoplasmic reticulum] -> r_2898_rvs_complex [cytoplasm]

2705. r_2899_fwd_complex_formation
   YNR008W_folding [endoplasmic reticulum] -> r_2899_fwd_complex [cytoplasm]

2706. r_2899_rvs_complex_formation
   YNR008W_folding [endoplasmic reticulum] -> r_2899_rvs_complex [cytoplasm]

2707. r_2900_fwd_complex_formation
   YNR008W_folding [endoplasmic reticulum] -> r_2900_fwd_complex [cytoplasm]

2708. r_2900_rvs_complex_formation
   YNR008W_folding [endoplasmic reticulum] -> r_2900_rvs_complex [cytoplasm]

2709. r_2901_fwd_complex_formation
   YNR008W_folding [endoplasmic reticulum] -> r_2901_fwd_complex [cytoplasm]

2710. r_2901_rvs_complex_formation
   YNR008W_folding [endoplasmic reticulum] -> r_2901_rvs_complex [cytoplasm]

2711. r_2902_fwd_complex_formation
   YNR008W_folding [endoplasmic reticulum] -> r_2902_fwd_complex [cytoplasm]

2712. r_2902_rvs_complex_formation
   YNR008W_folding [endoplasmic reticulum] -> r_2902_rvs_complex [cytoplasm]

2713. r_2903_fwd_complex_formation
   YNR008W_folding [endoplasmic reticulum] -> r_2903_fwd_complex [cytoplasm]

2714. r_2903_rvs_complex_formation
   YNR008W_folding [endoplasmic reticulum] -> r_2903_rvs_complex [cytoplasm]

2715. r_2904_fwd_complex_formation
   YNR008W_folding [endoplasmic reticulum] -> r_2904_fwd_complex [cytoplasm]

2716. r_2904_rvs_complex_formation
   YNR008W_folding [endoplasmic reticulum] -> r_2904_rvs_complex [cytoplasm]

2717. r_2905_fwd_complex_formation
   YNR008W_folding [endoplasmic reticulum] -> r_2905_fwd_complex [cytoplasm]

2718. r_2905_rvs_complex_formation
   YNR008W_folding [endoplasmic reticulum] -> r_2905_rvs_complex [cytoplasm]

2719. r_2906_fwd_complex_formation
   YNR008W_folding [endoplasmic reticulum] -> r_2906_fwd_complex [cytoplasm]

2720. r_2906_rvs_complex_formation
   YNR008W_folding [endoplasmic reticulum] -> r_2906_rvs_complex [cytoplasm]

2721. r_2907_fwd_complex_formation
   YNR008W_folding [endoplasmic reticulum] -> r_2907_fwd_complex [cytoplasm]

2722. r_2907_rvs_complex_formation
   YNR008W_folding [endoplasmic reticulum] -> r_2907_rvs_complex [cytoplasm]

2723. r_2908_fwd_complex_formation
   YNR008W_folding [endoplasmic reticulum] -> r_2908_fwd_complex [cytoplasm]

2724. r_2908_rvs_complex_formation
   YNR008W_folding [endoplasmic reticulum] -> r_2908_rvs_complex [cytoplasm]

2725. r_2909_fwd_complex_formation
   YNR008W_folding [endoplasmic reticulum] -> r_2909_fwd_complex [cytoplasm]

2726. r_2909_rvs_complex_formation
   YNR008W_folding [endoplasmic reticulum] -> r_2909_rvs_complex [cytoplasm]

2727. r_2910_fwd_complex_formation
   YNR008W_folding [endoplasmic reticulum] -> r_2910_fwd_complex [cytoplasm]

2728. r_2910_rvs_complex_formation
   YNR008W_folding [endoplasmic reticulum] -> r_2910_rvs_complex [cytoplasm]

2729. r_2911_fwd_complex_formation
   YNR008W_folding [endoplasmic reticulum] -> r_2911_fwd_complex [cytoplasm]

2730. r_2911_rvs_complex_formation
   YNR008W_folding [endoplasmic reticulum] -> r_2911_rvs_complex [cytoplasm]

2731. r_2912_fwd_complex_formation
   YNR008W_folding [endoplasmic reticulum] -> r_2912_fwd_complex [cytoplasm]

2732. r_2912_rvs_complex_formation
   YNR008W_folding [endoplasmic reticulum] -> r_2912_rvs_complex [cytoplasm]

2733. r_2913_fwd_complex_formation
   YNR008W_folding [endoplasmic reticulum] -> r_2913_fwd_complex [cytoplasm]

2734. r_2913_rvs_complex_formation
   YNR008W_folding [endoplasmic reticulum] -> r_2913_rvs_complex [cytoplasm]

2735. r_2914_fwd_complex_formation
   YNR008W_folding [endoplasmic reticulum] -> r_2914_fwd_complex [cytoplasm]

2736. r_2914_rvs_complex_formation
   YNR008W_folding [endoplasmic reticulum] -> r_2914_rvs_complex [cytoplasm]

2737. r_2915_fwd_complex_formation
   YNR008W_folding [endoplasmic reticulum] -> r_2915_fwd_complex [cytoplasm]

2738. r_2915_rvs_complex_formation
   YNR008W_folding [endoplasmic reticulum] -> r_2915_rvs_complex [cytoplasm]

2739. r_2916_fwd_complex_formation
   YNR008W_folding [endoplasmic reticulum] -> r_2916_fwd_complex [cytoplasm]

2740. r_2916_rvs_complex_formation
   YNR008W_folding [endoplasmic reticulum] -> r_2916_rvs_complex [cytoplasm]

2741. r_2917_fwd_complex_formation
   YNR008W_folding [endoplasmic reticulum] -> r_2917_fwd_complex [cytoplasm]

2742. r_2917_rvs_complex_formation
   YNR008W_folding [endoplasmic reticulum] -> r_2917_rvs_complex [cytoplasm]

2743. r_2918_fwd_complex_formation
   YNR008W_folding [endoplasmic reticulum] -> r_2918_fwd_complex [cytoplasm]

2744. r_2918_rvs_complex_formation
   YNR008W_folding [endoplasmic reticulum] -> r_2918_rvs_complex [cytoplasm]

2745. r_2919_fwd_complex_formation
   YNR008W_folding [endoplasmic reticulum] -> r_2919_fwd_complex [cytoplasm]

2746. r_2919_rvs_complex_formation
   YNR008W_folding [endoplasmic reticulum] -> r_2919_rvs_complex [cytoplasm]

2747. r_2920_fwd_complex_formation
   YNR008W_folding [endoplasmic reticulum] -> r_2920_fwd_complex [cytoplasm]

2748. r_2920_rvs_complex_formation
   YNR008W_folding [endoplasmic reticulum] -> r_2920_rvs_complex [cytoplasm]

2749. r_2921_fwd_complex_formation
   YNR008W_folding [endoplasmic reticulum] -> r_2921_fwd_complex [cytoplasm]

2750. r_2921_rvs_complex_formation
   YNR008W_folding [endoplasmic reticulum] -> r_2921_rvs_complex [cytoplasm]

2751. r_2922_fwd_complex_formation
   YNR008W_folding [endoplasmic reticulum] -> r_2922_fwd_complex [cytoplasm]

2752. r_2922_rvs_complex_formation
   YNR008W_folding [endoplasmic reticulum] -> r_2922_rvs_complex [cytoplasm]

2753. r_2923_fwd_complex_formation
   YNR008W_folding [endoplasmic reticulum] -> r_2923_fwd_complex [cytoplasm]

2754. r_2923_rvs_complex_formation
   YNR008W_folding [endoplasmic reticulum] -> r_2923_rvs_complex [cytoplasm]

2755. r_2924_fwd_complex_formation
   YNR008W_folding [endoplasmic reticulum] -> r_2924_fwd_complex [cytoplasm]

2756. r_2924_rvs_complex_formation
   YNR008W_folding [endoplasmic reticulum] -> r_2924_rvs_complex [cytoplasm]

2757. r_2925_fwd_complex_formation
   YNR008W_folding [endoplasmic reticulum] -> r_2925_fwd_complex [cytoplasm]

2758. r_2925_rvs_complex_formation
   YNR008W_folding [endoplasmic reticulum] -> r_2925_rvs_complex [cytoplasm]

2759. r_2926_fwd_complex_formation
   YNR008W_folding [endoplasmic reticulum] -> r_2926_fwd_complex [cytoplasm]

2760. r_2926_rvs_complex_formation
   YNR008W_folding [endoplasmic reticulum] -> r_2926_rvs_complex [cytoplasm]

2761. r_2927_fwd_complex_formation
   YNR008W_folding [endoplasmic reticulum] -> r_2927_fwd_complex [cytoplasm]

2762. r_2927_rvs_complex_formation
   YNR008W_folding [endoplasmic reticulum] -> r_2927_rvs_complex [cytoplasm]

2763. r_2928_fwd_complex_formation
   YNR008W_folding [endoplasmic reticulum] -> r_2928_fwd_complex [cytoplasm]

2764. r_2928_rvs_complex_formation
   YNR008W_folding [endoplasmic reticulum] -> r_2928_rvs_complex [cytoplasm]

2765. r_2929_fwd_complex_formation
   YNR008W_folding [endoplasmic reticulum] -> r_2929_fwd_complex [cytoplasm]

2766. r_2929_rvs_complex_formation
   YNR008W_folding [endoplasmic reticulum] -> r_2929_rvs_complex [cytoplasm]

2767. r_2930_fwd_complex_formation
   YNR008W_folding [endoplasmic reticulum] -> r_2930_fwd_complex [cytoplasm]

2768. r_2930_rvs_complex_formation
   YNR008W_folding [endoplasmic reticulum] -> r_2930_rvs_complex [cytoplasm]

2769. r_2931_fwd_complex_formation
   YNR008W_folding [endoplasmic reticulum] -> r_2931_fwd_complex [cytoplasm]

2770. r_2931_rvs_complex_formation
   YNR008W_folding [endoplasmic reticulum] -> r_2931_rvs_complex [cytoplasm]

2771. r_2932_fwd_complex_formation
   YNR008W_folding [endoplasmic reticulum] -> r_2932_fwd_complex [cytoplasm]

2772. r_2932_rvs_complex_formation
   YNR008W_folding [endoplasmic reticulum] -> r_2932_rvs_complex [cytoplasm]

2773. r_2933_fwd_complex_formation
   YNR008W_folding [endoplasmic reticulum] -> r_2933_fwd_complex [cytoplasm]

2774. r_2933_rvs_complex_formation
   YNR008W_folding [endoplasmic reticulum] -> r_2933_rvs_complex [cytoplasm]

2775. r_2934_fwd_complex_formation
   YNR008W_folding [endoplasmic reticulum] -> r_2934_fwd_complex [cytoplasm]

2776. r_2934_rvs_complex_formation
   YNR008W_folding [endoplasmic reticulum] -> r_2934_rvs_complex [cytoplasm]

2777. r_2935_fwd_complex_formation
   YNR008W_folding [endoplasmic reticulum] -> r_2935_fwd_complex [cytoplasm]

2778. r_2935_rvs_complex_formation
   YNR008W_folding [endoplasmic reticulum] -> r_2935_rvs_complex [cytoplasm]

2779. r_2936_fwd_complex_formation
   YNR008W_folding [endoplasmic reticulum] -> r_2936_fwd_complex [cytoplasm]

2780. r_2936_rvs_complex_formation
   YNR008W_folding [endoplasmic reticulum] -> r_2936_rvs_complex [cytoplasm]

2781. r_2937_fwd_complex_formation
   YNR008W_folding [endoplasmic reticulum] -> r_2937_fwd_complex [cytoplasm]

2782. r_2937_rvs_complex_formation
   YNR008W_folding [endoplasmic reticulum] -> r_2937_rvs_complex [cytoplasm]

2783. r_2938_fwd_complex_formation
   YNR008W_folding [endoplasmic reticulum] -> r_2938_fwd_complex [cytoplasm]

2784. r_2938_rvs_complex_formation
   YNR008W_folding [endoplasmic reticulum] -> r_2938_rvs_complex [cytoplasm]

2785. r_2939_fwd_complex_formation
   YNR008W_folding [endoplasmic reticulum] -> r_2939_fwd_complex [cytoplasm]

2786. r_2939_rvs_complex_formation
   YNR008W_folding [endoplasmic reticulum] -> r_2939_rvs_complex [cytoplasm]

2787. r_2940_fwd_complex_formation
   YNR008W_folding [endoplasmic reticulum] -> r_2940_fwd_complex [cytoplasm]

2788. r_2940_rvs_complex_formation
   YNR008W_folding [endoplasmic reticulum] -> r_2940_rvs_complex [cytoplasm]

2789. r_2941_fwd_complex_formation
   YNR008W_folding [endoplasmic reticulum] -> r_2941_fwd_complex [cytoplasm]

2790. r_2941_rvs_complex_formation
   YNR008W_folding [endoplasmic reticulum] -> r_2941_rvs_complex [cytoplasm]

2791. r_2942_fwd_complex_formation
   YNR008W_folding [endoplasmic reticulum] -> r_2942_fwd_complex [cytoplasm]

2792. r_2942_rvs_complex_formation
   YNR008W_folding [endoplasmic reticulum] -> r_2942_rvs_complex [cytoplasm]